Terpenoid backbone biosynthesis in Bifidobacterium breve (strain ACS-071-V-Sch8b)
Subsystem of Path2Models BMID000000141922, a genome-scale metabolic model of Bifidobacterium breve (strain ACS-071-V-Sch8b). It holds 14 reactions and 9 genes.
The model assigns no subsystems; reactions are grouped by the KEGG pathway of their KEGG reaction, so a group may be only a fragment of its pathway. Arrows are two-way because the pipeline did not curate directions.

1. 1-Deoxy-D-xylulose-5-phosphate pyruvate-lyase (carboxylating), EC 2.2.1.7
   H(+) + pyruvate + D-glyceraldehyde 3-phosphate <=> CO(2) + 1-deoxy-D-xylulose 5-phosphate(2-)  (intracellular)
   Genes: HMPREF9228_1330
   KEGG R05636

2. 1-Deoxy-D-xylulose-5-phosphate isomeroreductase, EC 1.1.1.267
   H(+) + NADPH + 1-deoxy-D-xylulose 5-phosphate(2-) <=> 2-C-methyl-D-erythritol 4-phosphate(2-) + NADP(+)  (intracellular)
   Genes: HMPREF9228_1210
   KEGG R05688

3. CTP: 2-C-Methyl-D-erythritol 4-phosphate cytidylyltransferase, EC 2.7.7.60
   H(+) + diphosphate(3-) + 4-CDP-2-C-methyl-D-erythritol(2-) <=> H(+) + 2-C-methyl-D-erythritol 4-phosphate(2-) + CTP(3-)  (intracellular)
   Genes: HMPREF9228_1770
   KEGG R05633

4. dimethyallyl diphosphate:NADP+ oxidoreductase, EC 1.17.1.2
   Dimethylallyl diphosphate + H2O + NADP(+) <=> H(+) + NADPH + 1-hydroxy-2-methyl-2-(E)-butenyl 4-diphosphate  (intracellular)
   Genes: HMPREF9228_0636
   KEGG R07219

5. (E)-4-hydroxy-3-methylbut-2-en-1-yl-diphosphate:oxidized ferredoxin oxidoreductase (hydrating), EC 1.17.7.1
   H(+) + 2-C-methyl-D-erythritol 2,4-cyclic diphosphate(2-) + 2 reduced ferredoxin <=> 2 oxidized ferredoxin + H2O + 1-hydroxy-2-methyl-2-(E)-butenyl 4-diphosphate  (intracellular)
   Genes: HMPREF9228_1209
   KEGG R08689

6. R08210, EC 1.17.1.2
   Dimethylallyl diphosphate + H2O + NAD(+) <=> H(+) + NADH(2-) + 1-hydroxy-2-methyl-2-(E)-butenyl 4-diphosphate  (intracellular)
   Genes: HMPREF9228_0636
   KEGG R08210

7. isopentenyl-diphosphate:NAD(P)+ oxidoreductase, EC 1.17.1.2
   H2O + NADP(+) + Isopentenyl diphosphate <=> H(+) + NADPH + 1-hydroxy-2-methyl-2-(E)-butenyl 4-diphosphate  (intracellular)
   Genes: HMPREF9228_0636
   KEGG R05884

8. isopentenyl-diphosphate:NAD+ oxidoreductase, EC 1.17.1.2
   H2O + NAD(+) + Isopentenyl diphosphate <=> H(+) + NADH(2-) + 1-hydroxy-2-methyl-2-(E)-butenyl 4-diphosphate  (intracellular)
   Genes: HMPREF9228_0636
   KEGG R08209

9. ATP:4-(Cytidine 5'-diphospho)-2-C-methyl-D-erythritol 2-phosphotransferase, EC 2.7.1.148
   H(+) + 4-CDP-2-C-methyl-D-erythritol 2-phosphate + ADP <=> 4-CDP-2-C-methyl-D-erythritol(2-) + ATP  (intracellular)
   Genes: HMPREF9228_2008
   KEGG R05634

10. 2-Phospho-4-(cytidine 5'-diphospho)-2-C-methyl-D-erythritol CMP-lyase (cyclizing), EC 4.6.1.12
   4-CDP-2-C-methyl-D-erythritol 2-phosphate <=> 2-C-methyl-D-erythritol 2,4-cyclic diphosphate(2-) + CMP  (intracellular)
   Genes: HMPREF9228_1110
   KEGG R05637

11. GPPSYN-RXN, EC 2.5.1.1, 2.5.1.10, 2.5.1.29
   Dimethylallyl diphosphate + Isopentenyl diphosphate <=> Geranyl diphosphate + diphosphate(3-)  (intracellular)
   Genes: HMPREF9228_0703
   KEGG R01658

12. Geranyl-diphosphate:isopentenyl-diphosphate geranyltrans-transferase, EC 2.5.1.1, 2.5.1.10, 2.5.1.29
   Geranyl diphosphate + Isopentenyl diphosphate <=> diphosphate(3-) + Farnesyl diphosphate  (intracellular)
   Genes: HMPREF9228_0703
   KEGG R02003

13. (2E,6E)-farnesyl-diphosphate:isopentenyl-diphosphate cistransferase (adding 8 isopentenyl units), EC 2.5.1.31
   Farnesyl diphosphate + 8 Isopentenyl diphosphate <=> 8 diphosphate(3-) + Undecaprenyl diphosphate  (intracellular)
   Genes: HMPREF9228_1206
   KEGG R06447

14. trans,trans-Farnesyl-diphosphate:isopentenyl-diphosphate farnesyltranstransferase, EC 2.5.1.29
   Farnesyl diphosphate + Isopentenyl diphosphate <=> diphosphate(3-) + Geranylgeranyl diphosphate  (intracellular)
   Genes: HMPREF9228_0703
   KEGG R02061